Path2Models BMID000000141574: Glycerophospholipid metabolism
Organism: Bacillus megaterium (strain DSM 319)
27 reactions and 51 genes.
The model assigns no subsystems; reactions are grouped by the KEGG pathway of their KEGG reaction, so a group may be only a fragment of its pathway. Arrows are two-way because the pipeline did not curate directions.

1. CDP-diacylglycerol:L-serine 3-phosphatidyltransferase (MNXR58187_i), EC 2.7.8.8
   H(+) + CMP + 3-sn-phosphatidyl-L-serine ⇌ a CDP-diacylglycerol + L-serine  (intracellular)
   Genes: BMD_2572 or BMD_4575 or MetaCyc_GIVX_2572_MONOMER or MetaCyc_GIVX_4575_MONOMER

2. CTP:phosphatidate cytidyltransferase (MNXR5890_i), EC 2.7.7.41
   H(+) + diphosphate(3-) + a CDP-diacylglycerol ⇌ H(+) + a 1,2-diacylglycerol-3-phosphate + CTP(3-)  (intracellular)
   Genes: BMD_4147 or MetaCyc_GIVX_4147_MONOMER

3. acyl-CoA:1-acyl-sn-glycerol-3-phosphate 2-O-acyltransferase (MNXR7806_i), EC 2.3.1.51
   a 1,2-diacylglycerol-3-phosphate + CoA ⇌ 1-acyl-sn-glycerol 3-phosphate + acyl-CoA  (intracellular)
   Genes: BMD_2504 or BMD_4331 or MetaCyc_GIVX_4331_MONOMER

4. acyl-CoA:sn-glycerol-3-phosphate 1-O-acyltransferase (MNXR6027_i), EC 2.3.1.15
   CoA + 1-acyl-sn-glycerol 3-phosphate ⇌ acyl-CoA + sn-glycerol 3-phosphate(2-)  (intracellular)
   Genes: BMD_2536 or BMD_2823 or BMD_4210 or MetaCyc_GIVX_2536_MONOMER or MetaCyc_GIVX_4210_MONOMER

5. sn-Glycero-3-phosphoethanolamine glycerophosphohydrolase (MNXR2803_i), EC 3.1.4.2, 3.1.4.46
   H2O + sn-glycero-3-phosphoethanolamine zwitterion ⇌ H(+) + ethanolamine + sn-glycerol 3-phosphate(2-)  (intracellular)
   Genes: BMD_0466 or BMD_2657 or BMD_3995 or BMD_4432

6. ethanolamine ammonia-lyase (acetaldehyde-forming) (MNXR1921_i), EC 4.3.1.7
   NH4(+) + acetaldehyde ⇌ ethanolamine  (intracellular)
   Genes: BMD_2520 or BMD_2521 or BMD_2522 or BMD_3664 or BMD_3665 or BMD_3666 or MetaCyc_GIVX_2520_MONOMER or MetaCyc_GIVX_2521_MONOMER or MetaCyc_GIVX_3664_MONOMER or MetaCyc_GIVX_3665_MONOMER

7. L-1-phosphatidylethanolamine:L-serine phosphatidyltransferase (MNXR57369_i), EC 2.7.8.29
   ethanolamine + 3-sn-phosphatidyl-L-serine ⇌ sn-glycero-3-phosphoethanolamine zwitterion + L-serine  (intracellular)
   Genes: BMD_4574

8. 1-Acyl-sn-glycero-3-phosphoethanolamine aldehydohydrolase (MNXR56242_i), EC 3.1.1.5
   H2O + 1-acyl-sn-glycero-3-phosphoethanolamine ⇌ H(+) + sn-glycero-3-phosphoethanolamine zwitterion + fatty acid anion  (intracellular)
   Genes: BMD_4843

9. L-2-Lysophosphatidylethanolamine aldehydohydrolase (MNXR5602_i), EC 3.1.1.5
   H2O + 2-acyl-sn-glycero-3-phosphoethanolamine ⇌ sn-glycero-3-phosphoethanolamine zwitterion + fatty acid anion  (intracellular)
   Genes: BMD_4843

10. R02744 (MNXR56382_i), EC 3.1.1.5
   H2O + 2-acylglycerophosphocholine ⇌ H(+) + L-alpha-glycerophosphocholine + fatty acid anion  (intracellular)
   Genes: BMD_4843 or MetaCyc_GIVX_4843_MONOMER

11. 1-Acyl-sn-glycero-3-phosphocholine acylhydrolase (MNXR54747_i), EC 3.1.1.4, 3.1.1.5
   H2O + 1-acylglycerophosphocholine ⇌ L-alpha-glycerophosphocholine + fatty acid anion  (intracellular)
   Genes: BMD_4843

12. sn-Glycero-3-phosphocholine glycerophosphohydrolase (MNXR2802_i), EC 3.1.4.2, 3.1.4.46
   H2O + L-alpha-glycerophosphocholine ⇌ H(+) + sn-glycerol 3-phosphate(2-) + choline  (intracellular)
   Genes: BMD_0466 or BMD_2657 or BMD_3995 or BMD_4432

13. sn-Glycerol-3-phosphate:NAD+ 2-oxidoreductase (MNXR2438_i), EC 1.1.1.261, 1.1.1.8, 1.1.1.94
   H(+) + NADH(2-) + glycerone phosphate ⇌ sn-glycerol 3-phosphate(2-) + NAD(+)  (intracellular)
   Genes: BMD_4324

14. sn-Glycerol-3-phosphate:NADP+ 2-oxidoreductase (MNXR2439_i), EC 1.1.1.261, 1.1.1.94
   H(+) + NADPH + glycerone phosphate ⇌ NADP(+) + sn-glycerol 3-phosphate(2-)  (intracellular)
   Genes: BMD_4324 or MetaCyc_GIVX_4324_MONOMER

15. sn-Glycerol-3-phosphate:(acceptor) 2-oxidoreductase (MNXR55514_i), EC 1.1.5.3, 1.1.99.5
   H(+) + sn-glycerol 3-phosphate(2-) + FAD ⇌ H(+) + FADH2 + glycerone phosphate  (intracellular)
   Genes: BMD_0535

16. CDP-diacylglycerol:sn-glycerol-3-phosphate 3-phosphatidyltransferase (MNXR1099_i), EC 2.7.8.5
   H(+) + CMP + 3-(3-sn-phosphatidyl)-sn-glycerol 1-phosphate ⇌ a CDP-diacylglycerol + sn-glycerol 3-phosphate(2-)  (intracellular)
   Genes: BMD_4108 or MetaCyc_GIVX_4108_MONOMER

17. CDP-diacylglycerol:phosphatidylglycerol 3-phosphatidyltransferase (MNXR59314_i), EC 2.7.8.-, 2.7.8.5
   H(+) + CMP + a cardiolipin ⇌ a CDP-diacylglycerol + sn-glycerol 3-phosphate(2-)  (intracellular)
   Genes: BMD_0484 or BMD_0720 or BMD_1477 or BMD_5173 or MetaCyc_GIVX_484_MONOMER or MetaCyc_GIVX_720_MONOMER or MetaCyc_GIVX_1477_MONOMER or MetaCyc_GIVX_5173_MONOMER

18. R07390 (MNXR56282_i), EC 2.7.8.-
   alditol + a cardiolipin ⇌ 2 sn-glycerol 3-phosphate(2-)  (intracellular)
   Genes: BMD_0484 or BMD_0720 or BMD_1477 or BMD_5173 or MetaCyc_GIVX_484_MONOMER or MetaCyc_GIVX_720_MONOMER or MetaCyc_GIVX_1477_MONOMER or MetaCyc_GIVX_5173_MONOMER

19. Phosphatidylglycerophosphate phosphohydrolase (MNXR56093_i), EC 3.1.3.27
   H2O + 3-(3-sn-phosphatidyl)-sn-glycerol 1-phosphate ⇌ sn-glycerol 3-phosphate(2-) + phosphate  (intracellular)
   Genes: MetaCyc_GIVX_750_MONOMER or MetaCyc_GIVX_4965_MONOMER

20. CTP:sn-glycerol-3-phosphate cytidylyltransferase (MNXR2434_i), EC 2.7.7.39
   H(+) + diphosphate(3-) + CDP-glycerol(2-) ⇌ H(+) + CTP(3-) + sn-glycerol 3-phosphate(2-)  (intracellular)

21. CTP:1,2-diacyl-sn-glycerol 3-phosphotransferase (MNXR61271_i), EC 2.7.1.174
   H(+) + a 1,2-diacylglycerol-3-phosphate + CDP ⇌ 1,2-diacyl-sn-glycerol + CTP(3-)  (intracellular)
   Genes: BMD_4536

22. ATP:1,2-diacylglycerol 3-phosphotransferase (MNXR1417_i), EC 2.7.1.107
   H(+) + a 1,2-diacylglycerol-3-phosphate + ADP ⇌ ATP + 1,2-diacyl-sn-glycerol  (intracellular)
   Genes: BMD_4536 or MetaCyc_GIVX_4536_MONOMER

23. 1,2-diacyl-sn-glycerol 3-phosphate phosphohydrolase (MNXR4097_i), EC 3.1.3.4, 3.1.3.81
   1,2-diacyl-sn-glycerol + phosphate ⇌ a 1,2-diacylglycerol-3-phosphate + H2O  (intracellular)
   Genes: BMD_4536

24. Phsophatidyl-L-serine carboxy-lyase (MNXR56304_i), EC 4.1.1.65
   H(+) + 3-sn-phosphatidyl-L-serine ⇌ CO(2) + sn-glycero-3-phosphoethanolamine zwitterion  (intracellular)
   Genes: BMD_4574 or MetaCyc_GIVX_4574_MONOMER

25. S-Adenosyl-L-methionine:phosphatidylethanolamine N-methyltransferase (MNXR56801_i), EC 2.1.1.17
   H(+) + S-adenosyl-L-homocysteine + phosphatidyl-N-methylethanolamine ⇌ S-adenosyl-L-methionine + sn-glycero-3-phosphoethanolamine zwitterion  (intracellular)
   Genes: MetaCyc_GIVX_2144_MONOMER or MetaCyc_GIVX_3165_MONOMER

26. S-Adenosyl-L-methionine:phosphatidyl-N-methylethanolamine N-methyltransferase (MNXR48573_i), EC 2.1.1.16, 2.1.1.71
   H(+) + S-adenosyl-L-homocysteine + phosphatidyl-N,N-dimethylethanolamine ⇌ S-adenosyl-L-methionine + phosphatidyl-N-methylethanolamine  (intracellular)
   Genes: MetaCyc_GIVX_2144_MONOMER

27. S-Adenosyl-L-methionine:phosphatidyl-N-dimethylethanolamine N-methyltransferase (MNXR35594_i), EC 2.1.1.16, 2.1.1.71
   H(+) + a 1,2-diacyl-sn-glycero-3-phosphocholine + S-adenosyl-L-homocysteine ⇌ S-adenosyl-L-methionine + phosphatidyl-N,N-dimethylethanolamine  (intracellular)
   Genes: MetaCyc_GIVX_2144_MONOMER

Genes: BMD_2572, BMD_4575, MetaCyc_GIVX_2572_MONOMER, MetaCyc_GIVX_4575_MONOMER, BMD_2504, BMD_4331, MetaCyc_GIVX_4331_MONOMER, BMD_2536, BMD_2823, BMD_4210, MetaCyc_GIVX_2536_MONOMER, MetaCyc_GIVX_4210_MONOMER, BMD_4536, MetaCyc_GIVX_4536_MONOMER, BMD_0466, BMD_2657, BMD_3995, BMD_4432, BMD_4324, MetaCyc_GIVX_4324_MONOMER, BMD_0535, BMD_2520, BMD_2521, BMD_2522, BMD_3664, BMD_3665, BMD_3666, MetaCyc_GIVX_2520_MONOMER, MetaCyc_GIVX_2521_MONOMER, MetaCyc_GIVX_3664_MONOMER, MetaCyc_GIVX_3665_MONOMER, BMD_4843, BMD_4147, MetaCyc_GIVX_4147_MONOMER, MetaCyc_GIVX_4843_MONOMER, BMD_4574, MetaCyc_GIVX_4574_MONOMER, BMD_4108, MetaCyc_GIVX_4108_MONOMER, BMD_0484, BMD_0720, BMD_1477, BMD_5173, MetaCyc_GIVX_484_MONOMER, MetaCyc_GIVX_720_MONOMER, MetaCyc_GIVX_1477_MONOMER, MetaCyc_GIVX_5173_MONOMER, MetaCyc_GIVX_750_MONOMER, MetaCyc_GIVX_4965_MONOMER, MetaCyc_GIVX_2144_MONOMER, MetaCyc_GIVX_3165_MONOMER